Other glycan degradation - Listeria monocytogenes N53-1 (serotype 1/2a)
KEGG pathway lmob00511
Organism: Listeria monocytogenes N53-1 (serotype 1/2a) (Prokaryotes > Bacteria > Bacilli > Listeria)
Genes are placed on KEGG's reference pathway by orthology. The organism may not use every step.
Class: Metabolism > Glycan biosynthesis and metabolism

## Genes
  BN419_2420: Putative mannosylglycerate hydrolase [K01191; EC 3.2.1.24]
  BN419_3254: Mannosylglycerate hydrolase [K01191; EC 3.2.1.24]
